One subsystem of gapseq_com (YunliEricHsieh/IMIC), a genome-scale metabolic model of an organism or community that the file does not name: 18 reactions and 22 genes.
The model file names no subsystems; reactions are grouped by the subsystem or pathway that their identifiers have in BiGG, VMH, KEGG or MetaCyc, so a group may be only a fragment of its pathway.

1. R05616
   4-Hydroxybenzoate-c0 + all-trans-Hexaprenyl diphosphate-c0 -> H+-c0 + PPi-c0 + 3-Hexaprenyl-4-hydroxybenzoate-c0  (c 8)
   Genes: HLX50_19435

2. S-adenosyl-L-methionine:3-(all-trans-octaprenyl)benzene-1,2-diol 2-O-methyltransferase
   H+-c0 + S-Adenosyl-homocysteine-c0 + 2-Octaprenyl-6-methoxyphenol-c0 -> S-Adenosyl-L-methionine-c0 + 2-Octaprenyl-6-hydroxyphenol-c0  (c 8)
   Genes: HLX50_05355 or HLX50_09775 or HLX50_10420 or HLX50_18945 or HLX50_19225

3. R04983
   S-Adenosyl-L-methionine-c0 + 2-Hexaprenyl-6-methoxy-1,4-benzoquinone-c0 -> H+-c0 + S-Adenosyl-homocysteine-c0 + 2-Hexaprenyl-3-methyl-6-methoxy-1,4-benzoquinone-c0  (c 8)
   Genes: HLX50_05355 or HLX50_09775 or HLX50_10420 or HLX50_18945 or HLX50_19225

4. S-adenosyl-L-methionine:2-nonaprenyl-3-methyl-5-hydroxy-6-methoxy-1,4-benzoquinone 3-O-methyltransferase
   Ubiquinone-9-c0 + S-Adenosyl-homocysteine-c0 -> S-Adenosyl-L-methionine-c0 + 3-Demethylubiquinone-9-c0  (c 8)
   Genes: HLX50_01035 or HLX50_03260 or HLX50_03455 or HLX50_14990 or HLX50_20295 or HLX50_22670 or HLX50_20085 or HLX50_22525

5. S-adenosyl-L-methionine:3-(all-trans-octaprenyl)benzene-1,2-diol 2-O-methyltransferase
   S-Adenosyl-L-methionine-c0 + 2-Octaprenyl-6-hydroxyphenol-c0 -> H+-c0 + S-Adenosyl-homocysteine-c0 + 2-Octaprenyl-6-methoxyphenol-c0  (c 8)
   Genes: HLX50_22555

6. 5-demethylubiquinone-8 methyltransferase
   H+-c0 + S-Adenosyl-homocysteine-c0 + Ubiquinol-8-c0 -> S-Adenosyl-L-methionine-c0 + 2-Octaprenyl-3-methyl-5-hydroxy-6-methoxy-1,4-benzoquinol-c0  (c 8)

7. MNXR188982_c8
   S-Adenosyl-L-methionine-c0 + 2-Octaprenyl-6-methoxy-1,4-benzoquinone-c0 -> H+-c0 + S-Adenosyl-homocysteine-c0 + 2-Octaprenyl-3-methyl-6-methoxy-1,4-benzoquinone-c0  (c 8)
   Genes: HLX50_05355 or HLX50_09775 or HLX50_19225

8. R05614
   H+-c0 + S-Adenosyl-homocysteine-c0 + Ubiquinone-8-c0 -> S-Adenosyl-L-methionine-c0 + 2-Octaprenyl-3-methyl-5-hydroxy-6-methoxy-1,4-benzoquinone-c0  (c 8)

9. S-adenosyl-L-methionine:2-nonaprenyl-3-methyl-5-hydroxy-6-methoxy-1,4-benzoquinone 3-O-methyltransferase
   S-Adenosyl-L-methionine-c0 + 3-Demethylubiquinone-9-c0 -> Ubiquinone-9-c0 + S-Adenosyl-homocysteine-c0  (c 8)
   Genes: HLX50_07305 or HLX50_07780

10. S-adenosyl-L-methionine:3-polyprenylcatechol 1-O-methyltransferase
   H+-c0 + S-Adenosyl-homocysteine-c0 + 2-Polyprenyl-6-methoxyphenol-c0 -> S-Adenosyl-L-methionine-c0 + 3-Polyprenylcatechol-c0  (c 8)
   Genes: HLX50_12035

11. 5-demethylubiquinone-8 methyltransferase
   S-Adenosyl-L-methionine-c0 + 2-Octaprenyl-3-methyl-5-hydroxy-6-methoxy-1,4-benzoquinol-c0 -> H+-c0 + S-Adenosyl-homocysteine-c0 + Ubiquinol-8-c0  (c 8)
   Genes: HLX50_03260 or HLX50_14990 or HLX50_20295 or HLX50_22670

12. R08781
   H+-c0 + S-Adenosyl-homocysteine-c0 + Q-c0 -> S-Adenosyl-L-methionine-c0 + 2-Polyprenyl-3-methyl-5-hydroxy-6-methoxy-1,4-benzoquinone-c0  (c 8)

13. 2-OCTAPRENYL-METHOXY-BENZOQ-METH-RXN.c
   S-Adenosyl-L-methionine-c0 + 2-Octaprenyl-6-methoxy-1,4-benzoquinol-c0 -> H+-c0 + S-Adenosyl-homocysteine-c0 + 2-Octaprenyl3-methyl-6-methoxy- 1,4-benzoquinol-c0  (c 8)
   Genes: HLX50_03260 or HLX50_14990 or HLX50_20295 or HLX50_22670

14. R05614
   S-Adenosyl-L-methionine-c0 + 2-Octaprenyl-3-methyl-5-hydroxy-6-methoxy-1,4-benzoquinone-c0 -> H+-c0 + S-Adenosyl-homocysteine-c0 + Ubiquinone-8-c0  (c 8)
   Genes: HLX50_07235

15. S-adenosyl-L-methionine:3-polyprenylcatechol 1-O-methyltransferase
   S-Adenosyl-L-methionine-c0 + 3-Polyprenylcatechol-c0 -> H+-c0 + S-Adenosyl-homocysteine-c0 + 2-Polyprenyl-6-methoxyphenol-c0  (c 8)
   Genes: HLX50_00875

16. R08774
   S-Adenosyl-L-methionine-c0 + 2-Polyprenyl-6-methoxy-1,4-benzoquinone-c0 -> H+-c0 + S-Adenosyl-homocysteine-c0 + 2-Polyprenyl-3-methyl-6-methoxy-1,4-benzoquinone-c0  (c 8)
   Genes: HLX50_20120

17. R08781
   S-Adenosyl-L-methionine-c0 + 2-Polyprenyl-3-methyl-5-hydroxy-6-methoxy-1,4-benzoquinone-c0 -> H+-c0 + S-Adenosyl-homocysteine-c0 + Q-c0  (c 8)
   Genes: HLX50_05355 or HLX50_09775 or HLX50_10420 or HLX50_18945 or HLX50_19225

18. solanesyl-diphosphate:4-hydroxybenzoate nonaprenyltransferase
   4-Hydroxybenzoate-c0 + Solanesyl diphosphate-c0 -> H+-c0 + PPi-c0 + Nonaprenyl-4-hydroxybenzoate-c0  (c 8)
   Genes: HLX50_21220

Genes: HLX50_05355, HLX50_09775, HLX50_10420, HLX50_18945, HLX50_19225, HLX50_22555, HLX50_19435, HLX50_07305, HLX50_07780, HLX50_21220, HLX50_03260, HLX50_14990, HLX50_20295, HLX50_22670, HLX50_07235, HLX50_00875, HLX50_20120, HLX50_01035, HLX50_03455, HLX50_20085, HLX50_22525, HLX50_12035

Subsystem: ubiquinol-10 biosynthesis (prokaryotic)